Pathway: Valine, leucine and isoleucine degradation - Mycobacterium tuberculosis HKBS1
KEGG pathway mtq00280
Organism: Mycobacterium tuberculosis HKBS1 (Prokaryotes > Bacteria > Actinomycetota > Mycobacterium)
Derived from the reference map by orthology, which does not show that the pathway is active here.
Class: Metabolism > Amino acid metabolism

[Propanoyl-CoA metabolism, propanoyl-CoA => succinyl-CoA (module M00741, complete in this genome)]
1. Propanoyl-CoA => (S)-Methylmalonyl-CoA. ATP + Propanoyl-CoA + HCO3- <=> ADP + Orthophosphate + (S)-Methylmalonyl-CoA (R01859, EC 6.4.1.3). Catalysed by acetyl-CoA/propionyl-CoA/long-chain acyl-CoA carboxylase, biotin carboxylase, biotin carboxyl carrier protein: accA3 (HKBS1_3473); acetyl-CoA/propionyl-CoA carboxylase carboxyl transferase subunit: accD6 (HKBS1_2377); propionyl-CoA/long-chain acyl-CoA carboxylase carboxyl transferase subunit: accD5 (HKBS1_3468); acyl-CoA carboxylase epsilon subunit: HKBS1_3469.
2. (S)-Methylmalonyl-CoA <=> (R)-Methylmalonyl-CoA. (R)-Methylmalonyl-CoA <=> (S)-Methylmalonyl-CoA (R02765, EC 5.1.99.1). Catalysed by methylmalonyl-CoA/ethylmalonyl-CoA epimerase: HKBS1_1410.
3. (R)-Methylmalonyl-CoA <=> Succinyl-CoA (R00833, EC 5.4.99.2). Catalysed by methylmalonyl-CoA mutase: mutA (HKBS1_1594), mutB (HKBS1_1595).

[Leucine degradation, leucine => acetoacetate + acetyl-CoA (module M00036, partly present)]
1. L-Leucine <=> 4-Methyl-2-oxopentanoate. L-Leucine + 2-Oxoglutarate <=> 4-Methyl-2-oxopentanoate + L-Glutamate (R01090, EC 2.6.1.42). Catalysed by branched-chain amino acid aminotransferase: ilvE (HKBS1_2336).
2. 4-Methyl-2-oxopentanoate + Enzyme N6-(lipoyl)lysine => [Dihydrolipoyllysine-residue (2-methylpropanoyl)transferase] S-(3-methylbutanoyl)dihydrolipoyllysine. 4-Methyl-2-oxopentanoate + Thiamin diphosphate <=> 3-Methyl-1-hydroxybutyl-ThPP + CO2 (R07601, EC 1.2.4.4). Catalysed by 2-oxoisovalerate dehydrogenase E1 component subunit alpha: pdhA (HKBS1_2643); 2-oxoisovalerate dehydrogenase E1 component subunit beta: pdhB (HKBS1_2642). Then: 3-Methyl-1-hydroxybutyl-ThPP + Enzyme N6-(lipoyl)lysine <=> [Dihydrolipoyllysine-residue (2-methylpropanoyl)transferase] S-(3-methylbutanoyl)dihydrolipoyllysine + Thiamin diphosphate (R07602, EC 1.2.4.4). Catalysed by 2-oxoisovalerate dehydrogenase E1 component subunit alpha: pdhA; 2-oxoisovalerate dehydrogenase E1 component subunit beta: pdhB.
3. [Dihydrolipoyllysine-residue (2-methylpropanoyl)transferase] S-(3-methylbutanoyl)dihydrolipoyllysine => 3-Methylbutanoyl-CoA + Enzyme N6-(dihydrolipoyl)lysine. 3-Methylbutanoyl-CoA + Enzyme N6-(dihydrolipoyl)lysine <=> CoA + [Dihydrolipoyllysine-residue (2-methylpropanoyl)transferase] S-(3-methylbutanoyl)dihydrolipoyllysine (R04097, EC 2.3.1.168). Catalysed by 2-oxoisovalerate dehydrogenase E2 component (dihydrolipoyl transacylase): pdhC (HKBS1_2641).
4. Enzyme N6-(dihydrolipoyl)lysine => Enzyme N6-(lipoyl)lysine. Enzyme N6-(dihydrolipoyl)lysine + NAD+ <=> Enzyme N6-(lipoyl)lysine + NADH + H+ (R07618, EC 1.8.1.4). Catalysed by dihydrolipoyl dehydrogenase: lpd (HKBS1_0480).
5. From the product of step 3: 3-Methylbutanoyl-CoA => 3-Methylcrotonyl-CoA. 3-Methylbutanoyl-CoA + FAD <=> 3-Methylcrotonyl-CoA + FADH2 (R04095, EC 1.3.8.7). Catalysed by acyl-CoA dehydrogenase: fadE1 (HKBS1_0141), fadE2 (HKBS1_0167), fadE4 (HKBS1_0247), fadE13 (HKBS1_1027), fadE23 (HKBS1_3315).
6. 3-Methylcrotonyl-CoA => 3-Methylglutaconyl-CoA. ATP + 3-Methylcrotonyl-CoA + HCO3- <=> ADP + Orthophosphate + 3-Methylglutaconyl-CoA (R04138, EC 6.4.1.4). Catalysed by 3-methylcrotonyl-CoA carboxylase alpha subunit: accA1 (HKBS1_2648); 3-methylcrotonyl-CoA carboxylase beta subunit: accD1 (HKBS1_2649).
7. 3-Methylglutaconyl-CoA <=> (S)-3-Hydroxy-3-methylglutaryl-CoA. Reaction R02085. No gene is listed for this step.
8. (S)-3-Hydroxy-3-methylglutaryl-CoA => Acetoacetate. Reaction R01360. No gene is listed for this step.

[Further reactions]
* 3-Methyl-2-oxobutanoic acid + Thiamin diphosphate => 2-Methyl-1-hydroxypropyl-ThPP. 3-Methyl-2-oxobutanoic acid + Thiamin diphosphate <=> 2-Methyl-1-hydroxypropyl-ThPP + CO2 (R07599, EC 1.2.4.4). Catalysed by 2-oxoisovalerate dehydrogenase E1 component subunit alpha: pdhA; 2-oxoisovalerate dehydrogenase E1 component subunit beta: pdhB.
* 2-Methyl-1-hydroxypropyl-ThPP + Enzyme N6-(lipoyl)lysine <=> [Dihydrolipoyllysine-residue (2-methylpropanoyl)transferase] S-(2-methylpropanoyl)dihydrolipoyllysine + Thiamin diphosphate (R07600, EC 1.2.4.4). Catalysed by 2-oxoisovalerate dehydrogenase E1 component subunit alpha: pdhA; 2-oxoisovalerate dehydrogenase E1 component subunit beta: pdhB.
* (S)-3-Methyl-2-oxopentanoic acid + Thiamin diphosphate => 2-Methyl-1-hydroxybutyl-ThPP. (S)-3-Methyl-2-oxopentanoic acid + Thiamin diphosphate <=> 2-Methyl-1-hydroxybutyl-ThPP + CO2 (R07603, EC 1.2.4.4). Catalysed by 2-oxoisovalerate dehydrogenase E1 component subunit alpha: pdhA; 2-oxoisovalerate dehydrogenase E1 component subunit beta: pdhB.
* Enzyme N6-(lipoyl)lysine + 2-Methyl-1-hydroxybutyl-ThPP => [Dihydrolipoyllysine-residue (2-methylpropanoyl)transferase] S-(2-methylbutanoyl)dihydrolipoyllysine + Thiamin diphosphate. 2-Methyl-1-hydroxybutyl-ThPP + Enzyme N6-(lipoyl)lysine <=> [Dihydrolipoyllysine-residue (2-methylpropanoyl)transferase] S-(2-methylbutanoyl)dihydrolipoyllysine + Thiamin diphosphate (R07604, EC 1.2.4.4). Catalysed by 2-oxoisovalerate dehydrogenase E1 component subunit alpha: pdhA; 2-oxoisovalerate dehydrogenase E1 component subunit beta: pdhB.
* [Dihydrolipoyllysine-residue (2-methylpropanoyl)transferase] S-(2-methylbutanoyl)dihydrolipoyllysine => (S)-2-Methylbutanoyl-CoA + Enzyme N6-(dihydrolipoyl)lysine. (S)-2-Methylbutanoyl-CoA + Enzyme N6-(dihydrolipoyl)lysine <=> CoA + [Dihydrolipoyllysine-residue (2-methylpropanoyl)transferase] S-(2-methylbutanoyl)dihydrolipoyllysine (R03174, EC 2.3.1.168). Catalysed by 2-oxoisovalerate dehydrogenase E2 component (dihydrolipoyl transacylase): pdhC.
* (S)-2-Methylbutanoyl-CoA => 2-Methylbut-2-enoyl-CoA. (S)-2-Methylbutanoyl-CoA + Acceptor <=> 2-Methylbut-2-enoyl-CoA + Reduced acceptor (R03172, EC 1.3.8.5, 1.3.8.7). Catalysed by acyl-CoA dehydrogenase: fadE1, fadE2, fadE4, fadE13, fadE23; short-chain 2-methylacyl-CoA dehydrogenase: fadE19 (HKBS1_2647).
* 2-Methylbut-2-enoyl-CoA => (2S,3S)-3-Hydroxy-2-methylbutanoyl-CoA. (2S,3S)-3-Hydroxy-2-methylbutanoyl-CoA <=> 2-Methylbut-2-enoyl-CoA + H2O (R04204, EC 4.2.1.17). Catalysed by enoyl-CoA hydratase: echA8 (HKBS1_1133), echA12 (HKBS1_1572), echA14 (HKBS1_2631), echA17 (HKBS1_3205); 3-hydroxyacyl-CoA dehydrogenase / enoyl-CoA hydratase / 3-hydroxybutyryl-CoA epimerase: fadB (HKBS1_0903).
* (2S,3S)-3-Hydroxy-2-methylbutanoyl-CoA <=> 2-Methylacetoacetyl-CoA. (2S,3S)-3-Hydroxy-2-methylbutanoyl-CoA + NAD+ <=> 2-Methylacetoacetyl-CoA + NADH + H+ (R04203, EC 1.1.1.35). Catalysed by 3-hydroxyacyl-CoA dehydrogenase / enoyl-CoA hydratase / 3-hydroxybutyryl-CoA epimerase: fadB.
* 2-Methylacetoacetyl-CoA => Propanoyl-CoA + Acetyl-CoA. Propanoyl-CoA + Acetyl-CoA <=> CoA + 2-Methylacetoacetyl-CoA (R00927, EC 2.3.1.16). Catalysed by acetyl-CoA acyltransferase: ltp1 (HKBS1_2942), fadA5 (HKBS1_3759), fadA6 (HKBS1_3769).
* Acetyl-CoA <=> Acetoacetyl-CoA. 2 Acetyl-CoA <=> CoA + Acetoacetyl-CoA (R00238, EC 2.3.1.16, 2.3.1.9). Catalysed by acetyl-CoA C-acetyltransferase: fadA2 (HKBS1_0260), fadA (HKBS1_0902), HKBS1_0962, fadA3 (HKBS1_1137), fadA4 (HKBS1_1411), HKBS1_1960, ltp3 (HKBS1_3736); acetyl-CoA acyltransferase: ltp1, fadA5, fadA6.
* [Dihydrolipoyllysine-residue (2-methylpropanoyl)transferase] S-(2-methylpropanoyl)dihydrolipoyllysine => 2-Methylpropanoyl-CoA + Enzyme N6-(dihydrolipoyl)lysine. 2-Methylpropanoyl-CoA + Enzyme N6-(dihydrolipoyl)lysine <=> CoA + [Dihydrolipoyllysine-residue (2-methylpropanoyl)transferase] S-(2-methylpropanoyl)dihydrolipoyllysine (R02662, EC 2.3.1.168). Catalysed by 2-oxoisovalerate dehydrogenase E2 component (dihydrolipoyl transacylase): pdhC.
* 2-Methylpropanoyl-CoA => 2-Methylprop-2-enoyl-CoA. 2-Methylpropanoyl-CoA + Acceptor <=> 2-Methylprop-2-enoyl-CoA + Reduced acceptor (R02661, EC 1.3.8.5, 1.3.8.7). Catalysed by acyl-CoA dehydrogenase: fadE1, fadE2, fadE4, fadE13, fadE23; short-chain 2-methylacyl-CoA dehydrogenase: fadE19.
* 2-Methylprop-2-enoyl-CoA => (S)-3-Hydroxyisobutyryl-CoA. 2-Methylprop-2-enoyl-CoA + H2O <=> (S)-3-Hydroxyisobutyryl-CoA (R04224, EC 4.2.1.17). Catalysed by enoyl-CoA hydratase: echA8, echA12, echA14, echA17; 3-hydroxyacyl-CoA dehydrogenase / enoyl-CoA hydratase / 3-hydroxybutyryl-CoA epimerase: fadB.
* (S)-3-Hydroxyisobutyrate <=> (S)-Methylmalonate semialdehyde. (S)-3-Hydroxyisobutyrate + NAD+ <=> (S)-Methylmalonate semialdehyde + NADH + H+ (R05066, EC 1.1.1.31). Catalysed by 3-hydroxyisobutyrate dehydrogenase: mmsB (HKBS1_0789).
* (S)-Methylmalonate semialdehyde => Methylmalonate. (S)-Methylmalonate semialdehyde + NAD+ + H2O <=> Methylmalonate + NADH + H+ (R03869, EC 1.2.1.3). Catalysed by aldehyde dehydrogenase (NAD+): HKBS1_0158, HKBS1_0239, aldA (HKBS1_0807).
* 3-Methylcrotonyl-CoA <=> 3-Hydroxyisovaleryl-CoA. 3-Hydroxyisovaleryl-CoA <=> 3-Methylcrotonyl-CoA + H2O (R04137, EC 4.2.1.17). Catalysed by enoyl-CoA hydratase: echA8, echA12, echA14, echA17; 3-hydroxyacyl-CoA dehydrogenase / enoyl-CoA hydratase / 3-hydroxybutyryl-CoA epimerase: fadB.
* Acetoacetate <=> Acetoacetyl-CoA. Succinyl-CoA + Acetoacetate <=> Succinate + Acetoacetyl-CoA (R00410, EC 2.8.3.5). Catalysed by 3-oxoacid CoA-transferase subunit A: scoA (HKBS1_2651); 3-oxoacid CoA-transferase subunit B: scoB (HKBS1_2650).
* L-Valine <=> 3-Methyl-2-oxobutanoic acid. L-Valine + 2-Oxoglutarate <=> 3-Methyl-2-oxobutanoic acid + L-Glutamate (R01214, EC 2.6.1.42). Catalysed by branched-chain amino acid aminotransferase: ilvE.
* 2-Methyl-3-oxopropanoate => Propanoyl-CoA. 2-Methyl-3-oxopropanoate + CoA + NAD+ <=> Propanoyl-CoA + CO2 + NADH + H+ (R00922, EC 1.2.1.27). Catalysed by malonate-semialdehyde dehydrogenase (acetylating) / methylmalonate-semialdehyde dehydrogenase: mmsA (HKBS1_0791).
* L-Isoleucine <=> (S)-3-Methyl-2-oxopentanoic acid. L-Isoleucine + 2-Oxoglutarate <=> (S)-3-Methyl-2-oxopentanoic acid + L-Glutamate (R02199, EC 2.6.1.42). Catalysed by branched-chain amino acid aminotransferase: ilvE.
* L-3-Aminoisobutanoate <=> (S)-Methylmalonate semialdehyde. L-3-Aminoisobutanoate + 2-Oxoglutarate <=> (S)-Methylmalonate semialdehyde + L-Glutamate (R04188, EC 2.6.1.22). Catalysed by 4-aminobutyrate aminotransferase / (S)-3-amino-2-methylpropionate transaminase / 5-aminovalerate transaminase: gabT (HKBS1_2738).

[Modules complete in this genome]
* Propanoyl-CoA metabolism, propanoyl-CoA => succinyl-CoA (M00741)
